# Acarbose and validamycin biosynthesis - Streptococcus agalactiae 138P
KEGG pathway sagp00525
Organism: Streptococcus agalactiae 138P (Prokaryotes > Bacteria > Bacilli > Streptococcus)
The steps and any description are KEGG's general ones. This genome's genes are matched to them by orthology.
Class: Metabolism > Biosynthesis of other secondary metabolites

[Reactions]
* D-Glucose 1-phosphate => dTDP-glucose. dTTP + D-Glucose 1-phosphate <=> Diphosphate + dTDP-glucose (R02328, EC 2.7.7.24). Catalysed by glucose-1-phosphate thymidylyltransferase: V193_05600.
* dTDP-glucose => dTDP-4-oxo-6-deoxy-D-glucose. dTDP-glucose <=> dTDP-4-oxo-6-deoxy-D-glucose + H2O (R06513, EC 4.2.1.46). Catalysed by dTDP-glucose 4,6-dehydratase: V193_05590.
